Taurine and hypotaurine metabolism in Lactobacillus kefiranofaciens (strain ZW3)
Subsystem of Path2Models BMID000000140390, a genome-scale metabolic model of Lactobacillus kefiranofaciens (strain ZW3). It holds 2 reactions and 9 genes.
The model assigns no subsystems; reactions are grouped by the KEGG pathway of their KEGG reaction, so a group may be only a fragment of its pathway. Arrows are two-way because the pipeline did not curate directions.

reaction | equation | compartment | EC | gene rule | PMID
MNXR4502_i: acetyl-CoA:phosphate acetyltransferase | CoA + acetyl phosphate(2-) <-> acetyl-CoA(4-) + phosphate | intracellular | 2.3.1.8 | WANG_0948 or MetaCyc_GHZJ_982_MONOMER | -
MNXR390_i: ATP:acetate phosphotransferase | acetyl phosphate(2-) + ADP <-> acetate + ATP | intracellular | 2.7.2.1, 2.7.2.15 | WANG_0287 or WANG_0920 or WANG_1398 or MetaCyc_GHZJ_319_MONOMER or MetaCyc_GHZJ_954_MONOMER or MetaCyc_GHZJ_1236_MONOMER or MetaCyc_GHZJ_1444_MONOMER | -

Genes: WANG_0948, MetaCyc_GHZJ_982_MONOMER, WANG_0287, WANG_0920, WANG_1398, MetaCyc_GHZJ_319_MONOMER, MetaCyc_GHZJ_954_MONOMER, MetaCyc_GHZJ_1236_MONOMER, MetaCyc_GHZJ_1444_MONOMER